Mergem of CHO translated to metanetx (mergem v1.1.0) (natJimenez/eukaryo_methods): pyridoxal 5'-phosphate salvage I
Organism: an organism or community that the file does not name
6 reactions and 4 genes.

1. pyridoxamine kinase
   ATP + pyridoxamine => H+ + ADP + pyridoxamine 5'-phosphate  (cytosol)
   Genes: gp_EGW__ZERO____NINE____ONE____FIVE____ONE______FOUR____SIX______ONE__ or gp_EGW__ONE____THREE____SEVEN____EIGHT____THREE______FOUR____SIX______ONE__

2. pyridoxamine 5'-phosphate oxidase
   dioxygen + H2O + pyridoxamine 5'-phosphate => ammonium + hydrogen peroxide + pyridoxal 5'-phosphate  (cytosol)
   Genes: gp_EGW__ZERO____SIX____ONE____NINE____THREE______FOUR____SIX______ONE__ or gp_EGW__ZERO____FIVE____TWO____FIVE____NINE______FOUR____SIX______ONE__

3. pyridoxine kinase
   ATP + pyridoxine => H+ + ADP + pyridoxine 5'-phosphate  (cytosol)
   Genes: gp_EGW__ZERO____NINE____ONE____FIVE____ONE______FOUR____SIX______ONE__ or gp_EGW__ONE____THREE____SEVEN____EIGHT____THREE______FOUR____SIX______ONE__

4. pyridoxine 5'-phosphate oxidase
   dioxygen + pyridoxine 5'-phosphate => hydrogen peroxide + pyridoxal 5'-phosphate  (cytosol)
   Genes: gp_EGW__ZERO____SIX____ONE____NINE____THREE______FOUR____SIX______ONE__ or gp_EGW__ZERO____FIVE____TWO____FIVE____NINE______FOUR____SIX______ONE__

5. PYRIDOXINE-4-DEHYDROGENASE-RXN
   NADP+ + pyridoxine <=> H+ + NADPH + pyridoxal  (cytosol)

6. pyridoxal kinase
   pyridoxal + ATP => pyridoxal 5'-phosphate + H+ + ADP  (cytosol)
   Genes: gp_EGW__ZERO____NINE____ONE____FIVE____ONE______FOUR____SIX______ONE__ or gp_EGW__ONE____THREE____SEVEN____EIGHT____THREE______FOUR____SIX______ONE__